A KEGG organism pathway
Organism: Polynucleobacter sp. SHI8 (Prokaryotes > Bacteria > Betaproteobacteria > Polynucleobacter)
Projected from a reference pathway through KEGG orthologs, so not all of it need apply to this organism.
Only part of this genome's gene assignments is listed here.

Reactions
  Acetyl-CoA <=> Acetoacetyl-CoA. 2 Acetyl-CoA <=> CoA + Acetoacetyl-CoA (R00238, EC 2.3.1.9). Catalysed by acetyl-CoA C-acetyltransferase: PSHI8_11670.
  Succinate semialdehyde => Succinate. Succinate semialdehyde + NAD+ + H2O <=> Succinate + NADH + H+ (R00713, EC 1.2.1.16). Catalysed by succinate-semialdehyde dehydrogenase / glutarate-semialdehyde dehydrogenase: gabD_1 (PSHI8_03180), gabD_2 (PSHI8_04930).
  Succinate semialdehyde => Succinate. Succinate semialdehyde + NADP+ + H2O <=> Succinate + NADPH + H+ (R00714, EC 1.2.1.16, 1.2.1.79). Catalysed by succinate-semialdehyde dehydrogenase / glutarate-semialdehyde dehydrogenase: gabD_1, gabD_2.
  Succinate <=> Fumarate. Quinone + Succinate <=> Hydroquinone + Fumarate (R02164, EC 1.3.5.1). Catalysed by succinate dehydrogenase flavoprotein subunit: sdhA (PSHI8_12870); succinate dehydrogenase iron-sulfur subunit: sdhB (PSHI8_12860); succinate dehydrogenase cytochrome b subunit: sdhC (PSHI8_12890); succinate dehydrogenase membrane anchor subunit: sdhD (PSHI8_12880).
  Pyruvate => (S)-2-Acetolactate. (S)-2-Acetolactate + CO2 <=> 2 Pyruvate (R00226, EC 2.2.1.6). Catalysed by acetolactate synthase I/II/III large subunit: PSHI8_11040; acetolactate synthase I/III small subunit: ilvH (PSHI8_06360).
  Crotonoyl-CoA <=> (S)-3-Hydroxybutanoyl-CoA. (S)-3-Hydroxybutanoyl-CoA <=> Crotonoyl-CoA + H2O (R03026, EC 4.2.1.150). Catalysed by short-chain-enoyl-CoA hydratase: PSHI8_11230, PSHI8_16210.
  Poly-beta-hydroxybutyrate <=> (R)-3-((R)-3-Hydroxybutanoyloxy)butanoate. Poly-beta-hydroxybutyrate + H2O <=> Poly[(R)-3-hydroxybutanoate]x + (R)-3-((R)-3-Hydroxybutanoyloxy)butanoate (R05118, EC 3.1.1.75). Catalysed by poly(3-hydroxybutyrate) depolymerase: phaZ (PSHI8_08690).
  Maleic acid <=> Fumarate (R01087, EC 5.2.1.1). Catalysed by maleate isomerase: PSHI8_07760.

This pathway is Butanoate metabolism - Polynucleobacter sp. SHI8.
KEGG pathway poln00650
Class: Metabolism > Carbohydrate metabolism
